DNA replication - Erythrobacter sp. BLCC-B19
KEGG pathway erq03030
Organism: Erythrobacter sp. BLCC-B19 (Prokaryotes > Bacteria > Alphaproteobacteria > Erythrobacter)
Derived from the reference map by orthology, which does not show that the pathway is active here.
Only part of this genome's gene assignments is listed here.
Class: Genetic Information Processing > Replication and repair

Genes:
  ligA (PS060_12975): DNA ligase (NAD+) [K01972; EC 6.5.1.2]
  dnaG (PS060_13540): DNA primase [K02316; EC 2.7.7.101]
  polA (PS060_06185): DNA polymerase I [K02335; EC 2.7.7.7]
  dnaE (PS060_13170): DNA polymerase III subunit alpha [K02337; EC 2.7.7.7]
  dnaN (PS060_12875): DNA polymerase III subunit beta [K02338; EC 2.7.7.7]
  PS060_14105: DNA polymerase III subunit delta' [K02341; EC 2.7.7.7]
  ssb (PS060_02580): single-strand DNA-binding protein [K03111]
  rnhA (PS060_10020): ribonuclease HI [K03469; EC 3.1.26.4]
